One subsystem of The Consensus Genome-Scale Metabolic Model of Yeast (vttresearch/Comp2GPR), a genome-scale metabolic model of Saccharomyces cerevisiae S288C: 3 reactions and 3 genes.

reaction | equation | compartment | EC | gene rule | PMID
carnitine O-acetyltransferase | (R)-carnitine + acetyl-CoA -> coenzyme A + O-acetylcarnitine | cytoplasm | 2.3.1.7 | YAT1 [YAR035W] or YAT2 [YER024W] | 11329169
carnitine O-acetyltransferase | (R)-carnitine + acetyl-CoA -> coenzyme A + O-acetylcarnitine | peroxisome | 2.3.1.7 | CAT2 [YML042W] | -
carnitine O-acetyltransferase | coenzyme A + O-acetylcarnitine -> (R)-carnitine + acetyl-CoA | mitochondrion | 2.3.1.7 | CAT2 [YML042W] | -

Subsystem: Carnitine metabolism